One subsystem of 38289.55 (emmamglass/PATHGENN), a genome-scale metabolic model of Corynebacterium jeikeium: 8 reactions and 10 genes.
The model file names no subsystems; reactions are grouped by the subsystem or pathway that their identifiers have in BiGG, VMH, KEGG or MetaCyc, so a group may be only a fragment of its pathway.
Gene identifiers with a prefix, such as cbw:RR42_s3042, appear to be sequence matches in KEGG and can belong to other species.

- 3-Hydroxypimelyl-CoA + NAD <=> 3-Ketopimelyl-CoA + NADH + H+ in the cytosol. 3-hydroxypimeloyl-CoA:NAD+ oxidoreductase (EC 1.1.1.259), encoded by cbw:RR42_s3042 or coa:DR71_927.
- 4-Carboxy-4-hydroxy-2-oxoadipate <=> 4-Oxalomesaconate + H2O in the cytosol. 2-Hydroxy-4-oxobutane-1,2,4-tricarboxylate 2,3-hydro-lyase (EC 4.2.1.83), encoded by sacs:SUSAZ_05460 or gtm:GT3921_15965.
- NADPH + H+ + Acetoacetyl-CoA <=> NADP + (S)-3-Hydroxybutyryl-CoA in the cytosol. (S)-3-Hydroxybutanoyl-CoA:NADP+ oxidoreductase (EC 1.1.1.157), encoded by coa:DR71_442.
- Parapyruvate <=> 2 Pyruvate in the cytosol. 4-Hydroxy-4-Methyl-2-Oxoglutarate Pyruvate-Lyase (Pyruvate-Forming) (EC 4.1.3.17), encoded by htu:Htur_0823.
- 4-Carboxy-4-hydroxy-2-oxoadipate <=> Pyruvate + Oxaloacetate in the cytosol. 4-Carboxy-4-Hydroxy-2-Oxoadipate Oxaloacetate-Lyase (Pyruvate-Forming) (EC 4.1.3.17), encoded by htu:Htur_0823.
- 2-Hydroxycyclohexane-1-carboxyl-CoA + NAD => 2-Oxocyclohexane-1-carbonyl-CoA + NADH + H+ in the cytosol. rxn03864 (EC 1.1.1.-), encoded by srn:A4G23_05459.
- 4-Carboxymuconolactone + H+ => CO2 + 3-oxoadipate-enol-lactone in the cytosol. 4-Carboxymuconolactone carboxy-lyase (EC 4.1.1.44), encoded by coa:DR71_1945.
- 3-oxoadipate-enol-lactone + H2O <=> 3-Oxoadipate + H+ in the cytosol. 4-Carboxymethylbut-3-en-4-olide enol-lactonohydrolase (EC 3.1.1.24), encoded by nja:NSJP_0404 or coa:DR71_496.

Genes: nja:NSJP_0404, coa:DR71_496, cbw:RR42_s3042, coa:DR71_927, sacs:SUSAZ_05460, gtm:GT3921_15965, coa:DR71_442, htu:Htur_0823, srn:A4G23_05459, coa:DR71_1945

Subsystem: Benzoate degradation